L-arginine degradation I (arginase pathway) in an organism or community that the file does not name
Subsystem of GCA_000018045.1 (dienerlab/2026_strain_course), a genome-scale metabolic model of an organism or community that the file does not name. It holds 8 reactions and 6 genes.

reaction | equation | compartment | EC | gene rule | PMID
rxn00467_c0: L-Ornithine:2-oxo-acid aminotransferase | 2-Oxoglutarate + Ornithine <-> L-Glutamate + L-Glutamate5-semialdehyde | cytosol | 2.6.1.13 | CP000822_1_3726 | -
rxn00183_c0: L-Glutamate 5-semialdehyde:NAD+ oxidoreductase | H2O + NAD + L-Glutamate5-semialdehyde -> 2 H+ + NADH + L-Glutamate | cytosol | 1.2.1.88 | CP000822_1_1206 or CP000822_1_1693 or CP000822_1_2136 or CP000822_1_3857 or CP000822_1_4186 | -
rxn00468_c0: L-ornithine:2-oxoglutarate aminotransferase | 2-Oxoglutarate + Ornithine -> H2O + H+ + L-Glutamate + 3,4-Dihydro-2H-Pyrrole-2-carboxylate | cytosol | 2.6.1.13 | CP000822_1_3726 | -
rxn00503_c0: (S)-1-pyrroline-5-carboxylate:NAD+ oxidoreductase | 2 H2O + NAD + 1-Pyrroline-5-carboxylate -> H+ + NADH + L-Glutamate | cytosol | 1.2.1.88 | CP000822_1_1206 or CP000822_1_1693 or CP000822_1_2136 or CP000822_1_3857 or CP000822_1_4186 | -
rxn00504_c0: (S)-1-pyrroline-5-carboxylate:NADP+ oxidoreductase | 2 H2O + NADP + 1-Pyrroline-5-carboxylate -> H+ + NADPH + L-Glutamate | cytosol | 1.2.1.88 | CP000822_1_1206 or CP000822_1_1693 or CP000822_1_2136 or CP000822_1_3857 or CP000822_1_4186 | -
rxn03071_c0: L-1-Pyrroline-3-hydroxy-5-carboxylate:NAD+ oxidoreductase | 2 H2O + NAD + 3-Hydroxy-L-1-pyrroline-5-carboxylate <-> H+ + NADH + 4-Hydroxy-L-glutamate | cytosol | 1.2.1.88 | CP000822_1_1206 or CP000822_1_1693 or CP000822_1_2136 or CP000822_1_3857 or CP000822_1_4186 | -
rxn03072_c0: L-1-Pyrroline-3-hydroxy-5-carboxylate:NADP+ oxidoreductase | 2 H2O + NADP + 3-Hydroxy-L-1-pyrroline-5-carboxylate <-> H+ + NADPH + 4-Hydroxy-L-glutamate | cytosol | 1.2.1.88 | CP000822_1_1206 or CP000822_1_1693 or CP000822_1_2136 or CP000822_1_3857 or CP000822_1_4186 | -
rxn03424_c0: L-erythro-4-Hydroxyglutamate:NAD+ oxidoreductase | 2 H+ + NADH + 4-Hydroxy-L-glutamate <-> H2O + NAD + L-4-Hydroxyglutamatesemialdehyde | cytosol | 1.2.1.88 | CP000822_1_1206 or CP000822_1_1693 or CP000822_1_2136 or CP000822_1_3857 or CP000822_1_4186 | -